Cardiolipin Biosynthesis CL(18:0/18:2(9Z,12Z)/22:6(4Z,7Z,10Z,13Z,16Z,19Z)/18:2(9Z,12Z)) (SMP0069698, PW070712)

Organism: Mus musculus
Category: Metabolic

Summary
Cardiolipin (CL) is an important component of the inner mitochondrial membrane where it constitutes about 20% of the total lipid composition. It is essential for the optimal function of numerous enzymes that are involved in mitochondrial energy metabolism (Wikipedia). Cardiolipin biosynthesis occurs mainly in the mitochondria, but there also exists an alternative synthesis route for CDP-diacylglycerol that takes place in the endoplasmic reticulum. This second route may supplement this pathway. All membrane-localized enzymes are coloured dark green in the image. First, dihydroxyacetone phosphate (or glycerone phosphate) from glycolysis is used by the cytosolic enzyme glycerol-3-phosphate dehydrogenase [NAD(+)] to synthesize sn-glycerol 3-phosphate. Second, the mitochondrial outer membrane enzyme glycerol-3-phosphate acyltransferase esterifies an acyl-group to the sn-1 position of sn-glycerol 3-phosphate to form 1-acyl-sn-glycerol 3-phosphate (lysophosphatidic acid or LPA). Third, the enzyme 1-acyl-sn-glycerol-3-phosphate acyltransferase converts LPA into phosphatidic acid (PA or 1,2-diacyl-sn-glycerol 3-phosphate) by esterifying an acyl-group to the sn-2 position of the glycerol backbone. PA is then transferred to the inner mitochondrial membrane to continue cardiolipin synthesis. Fourth, magnesium-dependent phosphatidate cytidylyltransferase catalyzes the conversion of PA into CDP-diacylglycerol. Fifth, CDP-diacylglycerol--glycerol-3-phosphate 3-phosphatidyltransferase synthesizes phosphatidylglycerophosphate (PGP). Sixth, phosphatidylglycerophosphatase and protein-tyrosine phosphatase dephosphorylates PGP to form phosphatidylglycerol (PG). Last, cardiolipin synthase catalyzes the synthesis of cardiolipin by transferring a phosphatidyl group from a second CDP-diacylglycerol to PG. It requires a divalent metal cation cofactor.

Reactions and transport
1. NADH + Dihydroxyacetone phosphate + Hydrogen Ion => NAD + Glycerol 3-phosphate; catalysed by Glycerol-3-phosphate dehydrogenase [NAD(+)], cytoplasmic (Gpd1)
2. Stearoyl-CoA + Glycerol 3-phosphate => Coenzyme A + LPA(18:0/0:0); catalysed by Glycerol-3-phosphate acyltransferase 1, mitochondrial (Gpam)
3. Linoleoyl-CoA + LPA(18:0/0:0) => Coenzyme A + PA(18:0/18:2(9Z,12Z)); catalysed by 1-acyl-sn-glycerol-3-phosphate acyltransferase epsilon (Agpat5)
4. Transport: PA(18:0/18:2(9Z,12Z)) [Mitochondrial Outer Membrane] => PA(18:0/18:2(9Z,12Z)) [Mitochondrial Inner Membrane]
5. Cytidine triphosphate + PA(18:0/18:2(9Z,12Z)) => CDP-DG(18:0/18:2(9Z,12Z)) + Pyrophosphate; catalysed by Phosphatidate cytidylyltransferase 2 (Cds2); EC 2.7.7.41
6. CDP-DG(18:0/18:2(9Z,12Z)) + Glycerol 3-phosphate => Cytidine monophosphate + PGP(18:0/18:2(9Z,12Z)); catalysed by CDP-diacylglycerol--glycerol-3-phosphate 3-phosphatidyltransferase, mitochondrial (Pgs1); EC 2.7.8.5
7. Water + PGP(18:0/18:2(9Z,12Z)) => PG(18:0/18:2(9Z,12Z)) + Phosphate; catalysed by Phosphatidylglycerophosphatase and protein-tyrosine phosphatase 1 (Ptpmt1)
8. PG(18:0/18:2(9Z,12Z)) + CDP-DG(22:6(4Z,7Z,10Z,13Z,16Z,19Z)/18:2(9Z,12Z)) => Cytidine monophosphate + CL(18:0/18:2(9Z,12Z)/22:6(4Z,7Z,10Z,13Z,16Z,19Z)/18:2(9Z,12Z)); catalysed by Cardiolipin synthase (CMP-forming) (Crls1)

Linked pathways
Glycolysis via Dihydroxyacetone phosphate

Proteins
Glycerol-3-phosphate acyltransferase 1, mitochondrial (Gpam, Q61586); Phosphatidylglycerophosphatase and protein-tyrosine phosphatase 1 (Ptpmt1, Q66GT5); CDP-diacylglycerol--glycerol-3-phosphate 3-phosphatidyltransferase, mitochondrial (Pgs1, Q8BHF7); Phosphatidate cytidylyltransferase 2 (Cds2, Q99L43); 1-acyl-sn-glycerol-3-phosphate acyltransferase epsilon (Agpat5, Q9D1E8); Cardiolipin synthase (CMP-forming) (Crls1, Q80ZM8); Glycerol-3-phosphate dehydrogenase [NAD(+)], cytoplasmic (Gpd1, P13707)

Metabolites
CDP-DG(18:0/18:2(9Z,12Z)); CDP-DG(22:6(4Z,7Z,10Z,13Z,16Z,19Z)/18:2(9Z,12Z)); CL(18:0/18:2(9Z,12Z)/22:6(4Z,7Z,10Z,13Z,16Z,19Z)/18:2(9Z,12Z)); Coenzyme A; Cytidine monophosphate; Cytidine triphosphate; Dihydroxyacetone phosphate; Glycerol 3-phosphate; Hydrogen Ion; LPA(18:0/0:0); Linoleoyl-CoA; NAD; NADH; PA(18:0/18:2(9Z,12Z)); PG(18:0/18:2(9Z,12Z)); PGP(18:0/18:2(9Z,12Z)); Phosphate; Pyrophosphate; Stearoyl-CoA; Water